One subsystem of AGORA2 Mobiluncus curtisii ATCC 43063, a genome-scale metabolic model of Mobiluncus curtisii ATCC 43063, version 2.01: 25 reactions and 24 genes.
Reactions are grouped by the subsystem they have in other AGORA2 strains.

- Ethanol + NAD+ ⇌ Acetaldehyde + H+ + NADH in the cytoplasm. alcohol dehydrogenase (ethanol) (EC 1.1.1.1, 1.1.1.71), encoded by g.2215.peg.1797 or g.2215.peg.354 or g.2215.peg.1797 or g.2215.peg.354.
- Acetaldehyde + H2O + NAD+ → Acetate + 2 H+ + NADH in the cytoplasm. Aldehyde Dehydrogenase (Acetaldehyde, NAD) (EC 1.2.1.3, 1.2.1.5), encoded by g.2215.peg.1302 or g.2215.peg.483.
- D-Glycerate 2-phosphate ⇌ H2O + Phosphoenolpyruvate in the cytoplasm. Enolase (EC 4.2.1.11), encoded by 548479.6.438_3.peg.
- ADP + H+ + Phosphoenolpyruvate → ATP + Pyruvate in the cytoplasm. Pyruvate Kinase (EC 2.7.1.40), encoded by 548479.6.603_36.peg.
- L-lactate + NAD+ ⇌ H+ + NADH + Pyruvate in the cytoplasm. L-Lactate Dehydrogenase (EC 1.1.1.27), no gene assigned.
- ATP + phosphate + Pyruvate → AMP + H+ + Phosphoenolpyruvate + Diphosphate in the cytoplasm. Pyruvate,phosphate dikinase. (EC 2.7.9.1), encoded by g.2215.peg.1699.
- ATP + D-Fructose 1-phosphate → ADP + D-Fructose 1,6-bisphosphate + H+ in the cytoplasm. fructose-1-phosphate kinase (EC 2.7.1.56), encoded by g.2215.peg.1755.
- D-Fructose 1,6-bisphosphate ⇌ Dihydroxyacetone phosphate + Glyceraldehyde 3-phosphate in the cytoplasm. Fructose-Bisphosphate Aldolase (EC 4.1.2.13), encoded by 548479.6.519_5.peg.
- Dihydroxyacetone phosphate ⇌ Glyceraldehyde 3-phosphate in the cytoplasm. Triose-Phosphate Isomerase (EC 5.3.1.1), encoded by 548479.6.1552_45.peg.
- Glyceraldehyde 3-phosphate + NAD+ + phosphate ⇌ 3-Phospho-D-glyceroyl phosphate + H+ + NADH in the cytoplasm. Glyceraldehyde-3-Phosphate Dehydrogenase (EC 1.2.1.12, 1.2.1.59), encoded by 548479.6.1550_11.peg.
- 3-Phospho-D-glycerate + ATP ⇌ 3-Phospho-D-glyceroyl phosphate + ADP in the cytoplasm. Phosphoglycerate Kinase (EC 2.7.2.3), encoded by 548479.6.1551_30.peg.
- ATP + D-Glucose 1-phosphate + H+ → ADP alpha-D-glucoside(2-) + Diphosphate in the cytoplasm. glucose-1-phosphate adenylyltransferase (EC 2.7.7.27), encoded by g.2215.peg.728 and unknown gene.
- D-glucose + triphosphate(5-) → D-Glucose 6-phosphate + H+ + Diphosphate in the cytoplasm. Polyphosphate glucokinase (EC 2.7.1.63), encoded by 548479.6.peg.39.
- D-Glucose 6-phosphate ⇌ beta-D-glucose 6-phosphate in the cytoplasm. alpha-D-Glucose 6-phosphate ketol-isomerase (EC 5.3.1.9), encoded by g.2215.peg.1773.
- beta-D-glucose 6-phosphate ⇌ D-Fructose 6-phosphate in the cytoplasm. beta-D-Glucose 6-phosphate ketol-isomerase (EC 5.3.1.9), encoded by g.2215.peg.1773.
- ATP + D-Fructose 6-phosphate → ADP + D-Fructose 1,6-bisphosphate + H+ in the cytoplasm. Phosphofructokinase (EC 2.7.1.11), encoded by 548479.6.261_24.peg.
- D-Fructose 6-phosphate + Diphosphate → D-Fructose 1,6-bisphosphate + H+ + phosphate in the cytoplasm. Pyrophosphate--fructose 6-phosphate 1-phosphotransferase, beta subunit (EC 2.7.1.90), encoded by 548479.6.1728_26.peg.
- D-Glucose 6-phosphate ⇌ D-Fructose 6-phosphate in the cytoplasm. Glucose-6-Phosphate Isomerase (EC 5.3.1.9), encoded by 548479.6.260_27.peg.
- D-Glucose 1-phosphate ⇌ D-Glucose 6-phosphate in the cytoplasm. Phosphoglucomutase (EC 5.4.2.2, 5.4.2.5, 5.4.2.8), encoded by g.2215.peg.1492.
- ATP + D-glucose → ADP + D-Glucose 6-phosphate + H+ in the cytoplasm. Hexokinase (D-Glucose:ATP) (EC 2.7.1.1, 2.7.1.2), encoded by 548479.6.peg.934.
- dihydrolipoamide + NAD+ → H+ + lipoamide + NADH in the cytoplasm. pyruvate dehydrogenase (dihydrolipoamide dehydrogenase) (EC 1.8.1.4), encoded by g.2215.peg.134.
- GTP + Oxaloacetate → CO2 + GDP + Phosphoenolpyruvate in the cytoplasm. Phosphoenolpyruvate Carboxykinase (GTP) (EC 4.1.1.32), encoded by 548479.6.773_21.peg.
- ATP + D-Tagatose 6-phosphate → ADP + H+ + D-Tagatose 1,6-biphosphate in the cytoplasm. Phosphofructokinase (EC 2.7.1.11), encoded by g.2215.peg.1755.
- D-Glycerate 2-phosphate ⇌ 3-Phospho-D-glycerate in the cytoplasm. Phosphoglycerate Mutase (EC 5.4.2.1, 5.4.2.11, 5.4.2.12), encoded by 548479.6.1540_33.peg or 548479.6.792_33.peg.
- D-Glyceraldehyde + H2O + NAD+ ⇌ D-glycerate + 2 H+ + NADH in the cytoplasm. D-Glyceraldehyde:NAD+ Oxidoreductase Ec:1.2.1.3, encoded by g.2215.peg.483 or g.2215.peg.1302.

Genes: g.2215.peg.1797, g.2215.peg.354, g.2215.peg.1302, g.2215.peg.483, 548479.6.438_3.peg, 548479.6.519_5.peg, g.2215.peg.1755, g.2215.peg.1773, 548479.6.1550_11.peg, g.2215.peg.728, 548479.6.peg.39, 548479.6.peg.934, g.2215.peg.134, 548479.6.773_21.peg, 548479.6.261_24.peg, 548479.6.1728_26.peg, 548479.6.260_27.peg, 548479.6.1551_30.peg, 548479.6.1540_33.peg, 548479.6.792_33.peg, g.2215.peg.1492, g.2215.peg.1699, 548479.6.603_36.peg, 548479.6.1552_45.peg

Subsystem: Glycolysis/gluconeogenesis